ModelinRefCondition_fpram_c (bgoli/cbmpy-dev), a genome-scale metabolic model of an organism or community that the file does not name: subsystems with one or two reactions
The model file names no subsystems; reactions are grouped by the subsystem or pathway that their identifiers have in BiGG, VMH, KEGG or MetaCyc, so a group may be only a fragment of its pathway.

Nucleotide Metabolism
1. CTP synthase (NH3) (CTPS1), EC 6.3.4.2
   ATP + Ammonium + UTP → ADP + 2 H+ + Phosphate + CTP  (cytosol)

Peptidoglycan biosynthesis
1. Peptidoglycan subunit synthesis Synechocystis sp. PCC6803 (PPTGS_Syn)
   Undecaprenyl-diphospho-N-acetylmuramoyl-(N-acetylglucosamine)-L-ala-D-glu-meso-2,6-diaminopimeloyl-D-ala-D-ala → H+ + Peptidoglycan subunit of Synechocystis sp. PCC8603 + Undecaprenyl diphosphate  (cytosol)
2. Flypase (PPTGF_Syn)
   Peptidoglycan subunit of Synechocystis sp. PCC8603 [cytosol] → Peptidoglycan subunit of Synechocystis sp. PCC8603 [periplasm]

Vitamin B6 metabolism
1. pyridoxine oxidase (PYDXNO), EC 1.1.3.12, 1.4.3.5
   O2 + Pyridoxine ⇌ Hydrogen peroxide + Pyridoxal  (cytosol)
2. pyridoxine 5'-phosphate oxidase (PDX5PO)
   O2 + Pyridoxine 5'-phosphate ⇌ Hydrogen peroxide + Pyridoxal 5'-phosphate  (cytosol)

Butanoate metabolism
1. succinate-semialdehyde dehydrogenase (NADP) reversible (SSALyr)
   H2O + Nicotinamide adenine dinucleotide phosphate + Succinic semialdehyde ⇌ 2 H+ + Nicotinamide adenine dinucleotide phosphate - reduced + Succinate  (cytosol)
2. HCO3 equilibration reaction (HCO3E), EC 4.2.1.1
   CO2 + H2O ⇌ H+ + Bicarbonate  (cytosol)

Glyoxylate Metabolism
1. glycerate kinase (GLYCK), EC 2.7.1.31
   ATP + (R)-Glycerate → ADP + H+ + 3-Phospho-D-glycerate  (cytosol)
2. glyoxalate carboligase (GLXCL), EC 4.1.1.47
   H+ + 2 Glyoxylate → CO2 + 2-Hydroxy-3-oxopropanoate  (cytosol)

Cofactor biosynthesis: Vitamin B12
1. Precorrin 5 <=> Precorrin 6X (R05219), EC 2.1.1.152
   H2O + S-Adenosyl-L-methionine + Precorrin 5 → H+ + Acetate + S-Adenosyl-L-homocysteine + Precorrin 6A  (cytosol)
2. precorrin-8X methylmutase (PC8XM), EC 5.4.99.61
   H+ + Precorrin 8 → Hydrogenobyrinate  (cytosol)

Tetrahydrobiopterin
1. 6-pyruvoyltetrahydropterin synthase (PTHPS), EC 4.2.3.12
   2-Amino-4-hydroxy-6-(erythro-1,2,3-trihydroxypropyl)dihydropteridine triphosphate → Inorganic triphosphate + 6-Pyruvoyl-5,6,7,8-tetrahydropterin  (cytosol)

ROS Detoxification
1. catalase (CAT), EC 1.11.1.21, 1.11.1.6
   2 Hydrogen peroxide → O2 + 2 H2O  (cytosol)

Heme Degradation
1. Heme oxygenase 1 (HOXG), EC 1.14.99.3
   5 H+ + 3 O2 + 3 Nicotinamide adenine dinucleotide phosphate - reduced + Protoheme → 3 H2O + 3 Nicotinamide adenine dinucleotide phosphate + Biliverdin + Fe2+ + Carbon monoxide  (cytosol)
2. Nad(p)h biliverdin reductase (BILIRED), EC 1.3.1.24
   H+ + Nicotinamide adenine dinucleotide phosphate - reduced + Biliverdin → Nicotinamide adenine dinucleotide phosphate + Bilirubin  (cytosol)

PHB byosynthesis
1. acetoacetyl CoA reductase (AACOAR_syn), EC 1.1.1.36
   H+ + Nicotinamide adenine dinucleotide phosphate - reduced + Acetoacetyl-CoA → Nicotinamide adenine dinucleotide phosphate + (R)-3-Hydroxybutyryl-CoA  (cytosol)
2. PHB synthetasa (PHBS_syn)
   (R)-3-Hydroxybutyryl-CoA + Growing PHB granule → Coenzyme A + PHB granule  (cytosol)

Respiration
1. polyphosphate kinase (PPK2r)
   ATP + Diphosphate ⇌ ADP + Inorganic triphosphate  (cytosol)

Carbon fixation
1. Ribulose-bisphosphate carboxylase (RBCh), EC 1.13.11, 4.1.1.39
   O2 + D-Ribulose 1,5-bisphosphate → 2 H+ + 3-Phospho-D-glycerate + 2-Phosphoglycolate  (cytosol)

TCA cycle
1. Pyruvate dehydrogenase (dihydrolipoamide dehydrogenase) reversible (PDHcr), EC 1.8.1, 1.8.1.4
   Nicotinamide adenine dinucleotide + Dihydrolipoamide ⇌ H+ + Nicotinamide adenine dinucleotide - reduced + Lipoamide  (cytosol)

Amino Acid Metabolism
1. puta3 (PUTA3), EC 1.2.1.88, 1.5.1.12
   Nicotinamide adenine dinucleotide + H2O + L-Glutamate 5-semialdehyde → 2 H+ + Nicotinamide adenine dinucleotide - reduced + L-Glutamate  (cytosol)

Sulfur Cysteine and methionine metabolism
1. ferredoxin-sulfite reductase (SULR_syn), EC 1.8.7.1
   8 H+ + 6 Reduced ferredoxin + Sulfite → 3 H2O + 6 Oxidized ferredoxin + Hydrogen sulfide  (cytosol)

Nucleotides
1. nucleoside-diphosphate kinase (ATP_dIDP) (NDPK10), EC 2.7.4.6
   ATP + dIDP ⇌ ADP + dITP  (cytosol)
2. sulfate adenylyltransferase (SADT), EC 2.7.7.4
   ATP + H+ + Sulfate → Diphosphate + Adenosine 5'-phosphosulfate  (cytosol)

cyanophycin metabolism
1. Cyanophycinase (CYPHYC)
   2 H2O + Cyanophycin (multi-Larginyl-poli [L--aspartic acid]) polimer (n+2) → L-Aspartate + L-Arginine + Cyanophycin (multi-Larginyl-poli [L--aspartic acid]) polimer (n)  (cytosol)
2. Cyanophycin sinthetase (CYPHYS)
   2 ATP + L-Aspartate + L-Arginine + Cyanophycin (multi-Larginyl-poli [L--aspartic acid]) polimer (n) → 2 ADP + 2 H+ + 2 Phosphate + Cyanophycin (multi-Larginyl-poli [L--aspartic acid]) polimer (n+2)  (cytosol)

Central Metabolism
1. glycerol-3-phosphate dehydrogenase (FAD) (G3PD), EC 1.1.5.3, 1.1.99.5
   Flavin adenine dinucleotide oxidized [cytosol] + Glycerol 3-phosphate [cytosol] → Dihydroxyacetone phosphate [cytosol] + FADH2 [extracellular space]
2. ribulose-bisphosphate carboxylase (RBPC), EC 4.1.1.39
   CO2 + H2O + D-Ribulose 1,5-bisphosphate → 2 H+ + 2 3-Phospho-D-glycerate  (cytosol)

Steroid biosynthesis
1. squalene mutase (cyclizing) (SQLC), EC 5.4.99.17
   Squalene → Diploptene  (cytosol)
2. squalene mutase (cyclizing) (SQLC2), EC 4.2.1.129
   H2O + Squalene → Diplopterol  (cytosol)

Purine metabolism
1. nucleoside-diphosphate kinase (ATP_IDP) (NDPK9), EC 2.7.4.6
   ATP + IDP ⇌ ADP + ITP  (cytosol)
2. adenine phosphoribosyltransferase (ADPT2), EC 2.4.2.7
   Diphosphate + 5-Amino-1-(5-Phospho-D-ribosyl)imidazole-4-carboxamide ⇌ 5-Phospho-alpha-D-ribose 1-diphosphate + C04051  (cytosol)

Sterol Metabolism
1. Squalene synthase (SQLS), EC 2.5.1.21
   H+ + Nicotinamide adenine dinucleotide phosphate - reduced + 2 Farnesyl diphosphate → Nicotinamide adenine dinucleotide phosphate + 2 Diphosphate + Squalene  (cytosol)

beta-Alanine metabolism
1. beta-Aminopropion aldehyde_NAD+ oxidoreductase (BAMPPALDOX)
   Nicotinamide adenine dinucleotide + H2O + beta-Aminopropion aldehyde → 2 H+ + Nicotinamide adenine dinucleotide - reduced + beta-Alanine  (cytosol)

Pyridoxine Metabolism
1. pyridoxal oxidase (PYDXO), EC 1.4.3.5
   0.5 O2 + 2 H2O + Ammonium + Pyridoxal ⇌ 2 Hydrogen peroxide + Pyridoxamine  (cytosol)

NAD Metabolism
1. NMN synthetase (NMNS), EC 2.4.2.12
   H+ + 5-Phospho-alpha-D-ribose 1-diphosphate + Nicotinamide → Diphosphate + NMN  (cytosol)
2. NAD synthase (glutamine-hydrolysing) (NADS2), EC 6.3.5.1
   ATP + H2O + L-Glutamine + Deamino-NAD+ → H+ + Nicotinamide adenine dinucleotide + Diphosphate + L-Glutamate + AMP  (cytosol)

Pyrimidine metabolism
1. pyruvate kinase(5) (PYK5), EC 2.7.1.40
   H+ + Phosphoenolpyruvate + IDP → Pyruvate + ITP  (cytosol)
2. dCTP deaminase (DCTPD2), EC 3.5.4.13
   H+ + H2O + CTP → Ammonium + UTP  (cytosol)

Hydrogen production
1. Bidirectional [NiFe] Hydrogenase (H2ASE_syn), EC 1.12.1.3, 1.12.1.5
   H+ + Nicotinamide adenine dinucleotide phosphate - reduced ⇌ Nicotinamide adenine dinucleotide phosphate + H2  (cytosol)

Gluconeogenesis
1. pyruvate dehydrogenase (lipoamide) (PDHa), EC 1.2.4.1
   H+ + Pyruvate + Lipoamide → CO2 + S-Acetyldihydrolipoamide  (cytosol)
2. pyruvate dehydrogenase (dihydrolipoamide) reversible (PDHbr), EC 2.3.1.12, 2.3.1.168
   Coenzyme A + S-Acetyldihydrolipoamide ⇌ Acetyl-CoA + Dihydrolipoamide  (cytosol)

Glycine, serine, alanine, and threonine metabolism
1. aspartate kinase, irreversible (ASPKi)
   ATP + L-Aspartate → ADP + 4-Phospho-L-aspartate  (cytosol)
2. homoserine dehydrogenase (NADH) (HSDx)
   Nicotinamide adenine dinucleotide + L-Homoserine ⇌ H+ + Nicotinamide adenine dinucleotide - reduced + L-Aspartate 4-semialdehyde  (cytosol)

Polyprenyl Metabolism
1. decaprenyl synthase (DPPS), EC 2.5.1.91
   Farnesyl diphosphate + 7 Isopentenyl diphosphate → 7 Diphosphate + all trans Decaprenyl diphosphate  (cytosol)
2. undecaprenyl-diphosphate synthase (UDPDPS)
   Isopentenyl diphosphate + all trans Decaprenyl diphosphate → Diphosphate + Undecaprenyl diphosphate  (cytosol)

Phenylalanine metabolism
1. Phenylpyruvate_oxygen oxidoreductase (hydroxylating,decarboxylating) (PPOR), EC 1.13.11.27
   O2 + Phenylpyruvate → CO2 + 2-Hydroxyphenylacetate  (cytosol)

Transport, Outer Membrane
1. Bicarbonate transport via diffusion (extracellular to periplasm) (HCO3tex)
   Bicarbonate [extracellular space] ⇌ Bicarbonate [periplasm]

Glycogen and sucrose metabolism
1. sucrose phosphate synthase (SPS), EC 2.4.1.14
   D-Fructose 6-phosphate + UDPglucose → H+ + UDP + Sucrose 6-phosphate  (cytosol)
2. sucrose-phosphate phosphatase (SPP), EC 3.1.3.24
   H2O + Sucrose 6-phosphate → Phosphate + Sucrose  (cytosol)

Tyrosine metabolism
1. 3,4-Dihydroxyphenylethyleneglycol_NAD+ oxidoreductase (34DHOXPEGOX), EC 1.1.1.1
   H+ + 3,4-Dihydroxymandelaldehyde + Nicotinamide adenine dinucleotide - reduced ⇌ 3,4-Dihydroxyphenylethyleneglycol + Nicotinamide adenine dinucleotide  (cytosol)
2. 4-Hydroxyphenylpyruvate_oxygen oxidoreductase (34HPPOR), EC 1.13.11.27
   3-(4-Hydroxyphenyl)pyruvate + O2 → CO2 + Homogentisate  (cytosol)

Cholesterol metabolism
1. farnesyltranstransferase (FRTT), EC 2.5.1.29
   Farnesyl diphosphate + Isopentenyl diphosphate → Diphosphate + Geranylgeranyl diphosphate  (cytosol)

Thiamin Biosynthesis
1. thiazole synthesis from xylulose (THZSN)
   Oxidized ferredoxin + L-Cysteine + L-Tyrosine + 1-deoxy-D-xylulose → H+ + CO2 + H2O + Pyruvate + Ammonium + Reduced ferredoxin + 4-Hydroxy-benzyl alcohol + 4-Methyl-5-(2-hydroxyethyl)-thiazole  (cytosol)

Thiamine metabolism
1. 4-amino-5-hydroxymethyl-2-methylpyrimidine synthetase (AHMMPS)
   2 H+ + 5-amino-1-(5-phospho-D-ribosyl)imidazole → Phosphate + 4-Amino-5-hydroxymethyl-2-methylpyrimidine + Glycolaldehyde  (cytosol)

CoA Biosynthesis
1. 4'-Phosphopantothenate:L-cysteine ligase (PPNCL3), EC 6.3.2, 6.3.2.5
   ATP + L-Cysteine + D-4'-Phosphopantothenate → H+ + Diphosphate + AMP + N-((R)-4-Phosphopantothenoyl)-L-cysteine  (cytosol)

Transport, extracellular
1. co transport via diffusion (extracellular to periplasm) (COt)
   Carbon monoxide [extracellular space] ⇌ Carbon monoxide [periplasm]

Urea cycle/amino group metabolism
1. arginase (ARGN), EC 3.5.3.1
   H2O + L-Arginine → Urea + Ornithine  (cytosol)

Calvin cycle/Pentose phosphate pathway
1. phosphoribulokinase (PRUK), EC 2.7.1.19
   ATP + D-Ribulose 5-phosphate → ADP + H+ + D-Ribulose 1,5-bisphosphate  (cytosol)

Folate biosynthesis
1. dihydroneopterin aldolase (DHNPA)
   Dihydroneopterin → Glycolaldehyde + 2-Amino-4-hydroxy-6-hydroxymethyl-7,8-dihydropteridine  (cytosol)
2. Dihydropteroate synthase (DHPS)
   4-Aminobenzoate + 2-Amino-4-hydroxy-6-hydroxymethyl-7,8-dihydropteridine → H2O + Dihydropteroate  (cytosol)

Biomass and maintenance functions
1. Nucleoside-triphosphatase (ATP) (NTP1), EC 3.6.1.15, 3.6.1.3, 3.6.1.5
   ATP + H2O → ADP + Phosphate + H+  (cytosol)

Galactose metabolism
1. UTP-glucose-1-phosphate uridylyltransferase (GALU)
   H+ + UTP + D-Glucose 1-phosphate ⇌ Diphosphate + UDPglucose  (cytosol)
2. galactokinase (GALK)
   ATP + D-Galactose → ADP + H+ + alpha-D-Galactose 1-phosphate  (cytosol)

IMP Biosynthesis
1. phosphoribosylaminoimidazole carboxylase (AIRCr), EC 4.1.1.21
   CO2 + 5-amino-1-(5-phospho-D-ribosyl)imidazole ⇌ H+ + 5-amino-1-(5-phospho-D-ribosyl)imidazole-4-carboxylate  (cytosol)

Transport, ABC system
1. Urea transport via ABC system (periplasm) (UREAabcpp)
   ATP [cytosol] + H2O [cytosol] + Urea [periplasm] → ADP [cytosol] + H+ [cytosol] + Phosphate [cytosol] + Urea [cytosol]

Vitamin B12 metabolism
1. threonine-phosphate decarboxylase (THRPD)
   H+ + L-Threonine O-3-phosphate → CO2 + D-1-Aminopropan-2-ol O-phosphate  (cytosol)

COA SYNTHESIS
1. pantetheine-phosphate adenylyltransferase (PTPAT)
   ATP + H+ + Pantetheine 4'-phosphate ⇌ Diphosphate + Dephospho-CoA  (cytosol)

Tryptophan metabolism
1. aldehyde dehydrogenase (indole-3-acetaldehyde, NAD) (ALDD20x), EC 1.2.1.3
   Nicotinamide adenine dinucleotide + H2O + Indole-3-acetaldehyde → 2 H+ + Nicotinamide adenine dinucleotide - reduced + Indole-3-acetate  (cytosol)

Peptidoglycan Metabolism
1. UDP-N-acetylmuramoyl-L-alanyl-D-glutamyl-L-lysyl-D-alanyl-D-alanine synthetase (gamma-glutamate) (UGLDDS2), EC 6.3.2.10
   ATP + D-Alanyl-D-alanine + Reduced ferredoxin + UDP-N-acetylmuramoyl-L-alanyl-gamma-D-glutamyl-L-lysine → ADP + Phosphate + Oxidized ferredoxin + UDP-N-acetylmuramoyl-L-alanyl-gamma-D-glutamyl-L-lysyl-D-alanyl-D-alanine  (cytosol)

Glutathione metabolism
1. glutathione peridoxase (GTHP)
   Hydrogen peroxide + 2 Reduced glutathione ⇌ 2 H2O + Oxidized glutathione  (cytosol)
2. glutathione hydralase (periplasmic) (GTHRDH_syn), EC 3.4.19, 3.4.19.13
   H2O + Reduced glutathione → L-Glutamate + Cys-Gly  (cytosol)

Glycine and Serine Metabolism
1. phosphoglycerate dehydrogenase reversible (PGCD), EC 1.1.1.95
   Nicotinamide adenine dinucleotide + 3-Phospho-D-glycerate → H+ + Nicotinamide adenine dinucleotide - reduced + 3-Phosphohydroxypyruvate  (cytosol)
2. glycine hydroxymethyltransferase, reversible (GHMT2r), EC 2.1.2.1
   5,6,7,8-Tetrahydrofolate + L-Serine ⇌ H2O + Glycine + 5,10-Methylenetetrahydrofolate  (cytosol)

Cofactor and Prosthetic Group Biosynthesis, Porphyrin and Chlorophyll Metabolism
1. cobaltochelatase (COCHL), EC 6.6.1.2
   ATP + H2O + Co2+ + Hydrogenobyrinate a,c diamide → ADP + 2 H+ + Phosphate + Cob(II)yrinate a,c diamide  (cytosol)

Heme synthesis
1. glutamate-1-semialdehyde aminotransferase (G1SATi)
   L-Glutamate 1-semialdehyde → 5-Amino-4-oxopentanoate  (cytosol)

Inositol phosphate metabolism
1. myo-Inositol-1-phosphate synthase (MI1PS), EC 5.5.1.4
   D-Glucose 6-phosphate → 1D-myo-Inositol 1-phosphate  (cytosol)

Terpenoid Biosynthesis
1. geranylgeranyl diphosphate reductase (GGDPR), EC 1.3.1.83
   3 H+ + 3 Nicotinamide adenine dinucleotide phosphate - reduced + Geranylgeranyl diphosphate → 3 Nicotinamide adenine dinucleotide phosphate + Phytyl diphosphate  (cytosol)

Phenylalanine, tyrosine and tryptophan biosynthesis
1. Anthranilate synthase 2 (ANS2), EC 4.1.3.27
   chorismate + Ammonium → H+ + Pyruvate + H2O + Anthranilate  (cytosol)

Glycerolipid metabolism
1. D-Glyceraldehyde dehydrogenase (GLYALDDr), EC 1.2.1.3
   Nicotinamide adenine dinucleotide + H2O + D-Glyceraldehyde ⇌ 2 H+ + Nicotinamide adenine dinucleotide - reduced + (R)-Glycerate  (cytosol)

Phylloquinone biosynthesis
1. demethylphylloquinone methyltransferase (DMTPHT), EC 2.1.1.163
   S-Adenosyl-L-methionine + Demethylphylloquinone → H+ + S-Adenosyl-L-homocysteine + Phylloquinone  (cytosol)

Glycine, serine and threonine metabolism
1. L-serine ammonia-lyase (SER_AL), EC 4.3.1.15, 4.3.1.17, 4.3.1.19
   L-Serine → Pyruvate + Ammonium  (cytosol)

Methionine and cysteine metabolism
1. serine O-acetyltransferase, irreversible (SERATi)
   Acetyl-CoA + L-Serine → Coenzyme A + O-Acetyl-L-serine  (cytosol)

Purine synthesis
1. phosphoribosylglycinamide synthetase (PRAGS)
   ATP + Glycine + 5-Phospho-beta-D-ribosylamine → ADP + H+ + Phosphate + N1-(5-Phospho-D-ribosyl)glycinamide  (cytosol)
2. phosphoribosylaminoimidazolesuccinocarboxamide synthase (PRASCS)
   ATP + L-Aspartate + 5-amino-1-(5-phospho-D-ribosyl)imidazole-4-carboxylate ⇌ ADP + H+ + Phosphate + (S)-2-[5-Amino-1-(5-phospho-D-ribosyl)imidazole-4-carboxamido]succinate  (cytosol)

UREA CYCLE
1. urease (UREA), EC 3.5.1.5
   2 H+ + H2O + Urea → CO2 + 2 Ammonium  (cytosol)

Photorespiration/Glyoxylate Degredation
1. oxalate decarboxylase (OXADC), EC 4.1.1.2
   H+ + Oxalate → CO2 + Formate  (cytosol)

Transport: Thylakoid Membrane
1. O2 transport (diffusion), lumen (O2tu)
   O2 [thylakoid lumen] ⇌ O2 [cytosol]
2. H2O transport via diffusion (tilacoid) (H2Otu_syn)
   H2O [thylakoid lumen] ⇌ H2O [cytosol]

Aminosugar metabolism
1. UDP-N-acetyl-D-glucosamine 2-epimerase (Hydrolysis) (UAG2EMA), EC 3.2.1.183, 5.1.3.14, 5.1.3.7
   H2O + UDP-N-acetyl-D-glucosamine ⇌ H+ + UDP + N-Acetyl-D-mannosamine  (cytosol)

Carbohydrate Metabolism
1. Acetolactate decarboxylase (ACLDC), EC 4.1.1.5
   (S)-2-Acetolactate + H+ ⇌ CO2 + R-Acetoin  (cytosol)